Biosynthesis of various plant secondary metabolites - Salmonella enterica subsp. enterica serovar Gallinarum 287/91
KEGG pathway seg00999
Organism: Salmonella enterica subsp. enterica serovar Gallinarum 287/91 (Prokaryotes > Bacteria > Enterobacteria > Salmonella)
The steps and any description are KEGG's general ones. This genome's genes are matched to them by orthology.
Class: Metabolism > Biosynthesis of other secondary metabolites

## Reactions
L-Methionine => S-Adenosyl-L-methionine. Orthophosphate + Diphosphate + S-Adenosyl-L-methionine <=> ATP + L-Methionine + H2O (R00177, EC 2.5.1.6). Catalysed by S-adenosylmethionine synthetase: metK (SG2984).
cis-beta-D-Glucosyl-2-hydroxycinnamate => cis-2-Hydroxycinnamate. cis-beta-D-Glucosyl-2-hydroxycinnamate + H2O <=> cis-2-Hydroxycinnamate + D-Glucose (R04998, EC 3.2.1.21). Catalysed by beta-glucosidase: bglX (SG2202).
3-Dehydroshikimate => 3,5-Dehydroshikimate. 3-Dehydroshikimate + NADP+ <=> 3,5-Dehydroshikimate + NADPH + H+ (R12885, EC 1.1.1.25). Catalysed by shikimate dehydrogenase: aroE (SG4038).
